NAD de novo biosynthesis I (from aspartate) in an organism or community that the file does not name
Subsystem of SGB_006 (petemeng/metagenomics-best-practices), a genome-scale metabolic model of an organism or community that the file does not name. It holds 8 reactions and 5 genes.

1. ATP:nicotinamide-nucleotide adenylyltransferase, EC 2.7.7.18
   ATP + Nicotinamide ribonucleotide <=> PPi + NAD  (cytosol)
   Genes: SGB_006__k141_3439_6

2. L-Aspartic acid:oxygen oxidoreductase (deaminating), EC 1.4.3.16
   H2O + O2 + L-Aspartate => H2O2 + NH3 + Oxaloacetate  (cytosol)
   Genes: SGB_006__k141_54626_13 or SGB_006__k141_8502_6

3. L-aspartate:oxygen oxidoreductase, EC 1.4.3.16
   O2 + L-Aspartate => H+ + H2O2 + Iminoaspartate  (cytosol)
   Genes: SGB_006__k141_54626_13 or SGB_006__k141_8502_6

4. glycerone phosphate:iminosuccinate alkyltransferase (cyclizing), EC 2.5.1.72
   Iminoaspartate + Glycerone-phosphate => 2 H2O + Phosphate + Quinolinate  (cytosol)
   Genes: SGB_006__k141_50291_3

5. Nicotinate-nucleotide:pyrophosphate phosphoribosyltransferase (carboxylating), EC 2.4.2.19
   H+ + PRPP + Quinolinate => PPi + CO2 + Nicotinate ribonucleotide  (cytosol)

6. ATP:nicotinamide-nucleotide adenylyltransferase, EC 2.7.7.18
   ATP + Nicotinate ribonucleotide <=> PPi + Deamido-NAD  (cytosol)
   Genes: SGB_006__k141_3439_6

7. deamido-NAD+:ammonia ligase (AMP-forming), EC 6.3.1.5
   ATP + NH3 + Deamido-NAD => PPi + 2 H+ + NAD + AMP  (cytosol)
   Genes: SGB_006__k141_50329_3

8. L-aspartate : fumarate oxidoreductase (deaminating), EC 1.4.3.16
   L-Aspartate + Fumarate => H+ + Succinate + Iminoaspartate  (cytosol)
   Genes: SGB_006__k141_54626_13 or SGB_006__k141_8502_6